One subsystem of Evidenced-Zma-Model_SEED_model (cropsinsilico/tissue-specific-FBA-models), a genome-scale metabolic model of Zea mays: 37 reactions and 100 genes.
The model file names no subsystems; reactions are grouped by the subsystem or pathway that their identifiers have in BiGG, VMH, KEGG or MetaCyc, so a group may be only a fragment of its pathway.

1. L-Arogenate hydro-lyase (decarboxylating), EC 4.2.1.91
   Pretyrosine + H+ <-> H2O + CO2 + L-Phenylalanine  (plastid_0)
   Genes: GRMZM2G466543_T01.CDS or GRMZM2G141273_T01.CDS or GRMZM2G141273_T03.CDS or GRMZM2G141273_T02.CDS or GRMZM2G145451_T03.CDS or GRMZM2G145451_T04.CDS or GRMZM2G145451_T06.CDS or GRMZM2G145451_T07.CDS or GRMZM2G145451_T01.CDS or GRMZM2G141273_T04.CDS or GRMZM2G145451_T05.CDS or GRMZM2G125923_T01.CDS or GRMZM2G437912_T01.CDS or GRMZM2G145451_T02.CDS

2. Phosphoenolpyruvate D-erythrose-4-phosphate C-1-carboxyvinyltransferase phosphate hydrolysing 2-carboxy-2-oxoethyl-forming, EC 4.1.2.15
   Phosphoenolpyruvate + D-Erythrose4-phosphate + H2O -> DAHP + Phosphate  (cytosol_0)
   Genes: GRMZM2G396212_T02.CDS or GRMZM2G454719_T01.CDS or GRMZM2G117707_T02.CDS or GRMZM2G117707_T01.CDS or GRMZM5G828182_T01.CDS or GRMZM5G828182_T02.CDS or GRMZM2G365160_T01.CDS or GRMZM2G396212_T01.CDS or GRMZM2G365160_T02.CDS or GRMZM2G396212_T03.CDS

3. 2-Dehydro-3-deoxy-D-arabino-heptonate 7-phosphate phosphate-lyase cyclyzing, EC 4.2.3.4
   DAHP -> 5-Dehydroquinate + Phosphate  (cytosol_0)
   Genes: GRMZM2G051129_T01.CDS or GRMZM2G573867_T02.CDS or GRMZM2G051129_T03.CDS or GRMZM2G573867_T01.CDS or GRMZM2G051129_T02.CDS or GRMZM2G051129_T04.CDS

4. 3-Dehydroquinate hydro-lyase, EC 4.2.1.10
   5-Dehydroquinate -> 3-Dehydroshikimate + H2O  (cytosol_0)
   Genes: GRMZM2G314652_T01.CDS or GRMZM2G014376_T02.CDS or GRMZM2G014376_T01.CDS or GRMZM2G014376_T03.CDS or GRMZM2G314652_T02.CDS or GRMZM5G804881_T01.CDS

5. Shikimate NADP 3-oxidoreductase, EC 1.1.1.25
   Shikimate + NADP <-> NADPH + H+ + 3-Dehydroshikimate  (cytosol_0)
   Genes: GRMZM2G314652_T01.CDS or GRMZM2G014376_T02.CDS or GRMZM2G014376_T01.CDS or GRMZM2G014376_T03.CDS or GRMZM2G314652_T02.CDS or GRMZM5G804881_T01.CDS

6. 2-dehydro-3-deoxyphosphoheptonate aldolase d0, EC 2.5.1.54
   Phosphoenolpyruvate + D-Erythrose4-phosphate + H2O -> DAHP + Phosphate  (plastid_0)
   Genes: GRMZM2G396212_T02.CDS or GRMZM2G454719_T01.CDS or GRMZM2G117707_T02.CDS or GRMZM2G117707_T01.CDS or GRMZM5G828182_T01.CDS or GRMZM5G828182_T02.CDS or GRMZM2G365160_T01.CDS or GRMZM2G396212_T01.CDS or GRMZM2G365160_T02.CDS or GRMZM2G396212_T03.CDS

7. 3-DEHYDROQUINATE-SYNTHASE-RXN.d_d0, EC 4.2.3.4
   DAHP -> 5-Dehydroquinate + Phosphate  (plastid_0)
   Genes: GRMZM2G051129_T01.CDS or GRMZM2G573867_T02.CDS or GRMZM2G051129_T03.CDS or GRMZM2G573867_T01.CDS or GRMZM2G051129_T02.CDS or GRMZM2G051129_T04.CDS

8. DHQase_d0, EC 4.2.1.10
   5-Dehydroquinate -> 3-Dehydroshikimate + H2O  (plastid_0)
   Genes: GRMZM2G314652_T01.CDS or GRMZM2G014376_T02.CDS or GRMZM2G014376_T01.CDS or GRMZM2G014376_T03.CDS or GRMZM2G314652_T02.CDS or GRMZM5G804881_T01.CDS

9. shikimate 5-dehydrogenase d0, EC 1.1.1.25
   Shikimate + NADP <-> NADPH + H+ + 3-Dehydroshikimate  (plastid_0)
   Genes: GRMZM2G314652_T01.CDS or GRMZM2G014376_T02.CDS or GRMZM2G014376_T01.CDS or GRMZM2G014376_T03.CDS or GRMZM2G314652_T02.CDS or GRMZM5G804881_T01.CDS

10. glutamate-prephenate aminotransferase d0, EC 2.6.1.79
   Pretyrosine + 2-Oxoglutarate <-> Prephenate + L-Glutamate  (plastid_0)
   Genes: GRMZM2G400604_T02.CDS or GRMZM2G033799_T02.CDS or GRMZM2G033799_T03.CDS or GRMZM2G400604_T03.CDS or GRMZM2G400604_T01.CDS or GRMZM2G033799_T01.CDS

11. chorismate mutase d0, EC 5.4.99.5
   Chorismate <-> Prephenate  (plastid_0)
   Genes: GRMZM2G124365_T04.CDS or GRMZM2G116087_T01.CDS or GRMZM2G124365_T01.CDS or GRMZM2G124365_T02.CDS or GRMZM2G124365_T03.CDS or GRMZM2G116087_T03.CDS or GRMZM2G028369_T01.CDS or GRMZM2G116087_T02.CDS

12. ANS, EC 4.1.3.27
   Chorismate + L-Glutamine -> Anthranilate + H+ + Pyruvate + L-Glutamate  (nucleus_0)
   Genes: GRMZM2G119881_T01.CDS or GRMZM2G325131_T03.CDS or GRMZM2G138382_T01.CDS or GRMZM2G171383_T01.CDS or GRMZM2G003109_T01.CDS or GRMZM2G325131_T02.CDS or GRMZM2G049892_T01.CDS or GRMZM2G161337_T03.CDS or AC206201.3_FGT004.CDS or GRMZM2G325131_T01.CDS or GRMZM2G148508_T01.CDS or GRMZM2G161337_T01.CDS or GRMZM2G161337_T02.CDS or GRMZM2G046966_T03.CDS or GRMZM2G046966_T02.CDS or GRMZM2G046966_T01.CDS

13. ANS, EC 4.1.3.27
   Chorismate + L-Glutamine -> Anthranilate + H+ + Pyruvate + L-Glutamate  (cell_Wall_0)
   Genes: GRMZM2G119881_T01.CDS or GRMZM2G325131_T03.CDS or GRMZM2G138382_T01.CDS or GRMZM2G171383_T01.CDS or GRMZM2G003109_T01.CDS or GRMZM2G325131_T02.CDS or GRMZM2G049892_T01.CDS or GRMZM2G161337_T03.CDS or AC206201.3_FGT004.CDS or GRMZM2G325131_T01.CDS or GRMZM2G148508_T01.CDS or GRMZM2G161337_T01.CDS or GRMZM2G161337_T02.CDS or GRMZM2G046966_T03.CDS or GRMZM2G046966_T02.CDS or GRMZM2G046966_T01.CDS

14. DAHPSYN-RXN.n_n0, EC 2.5.1.54
   H2O + D-Erythrose4-phosphate + Phosphoenolpyruvate -> Phosphate + DAHP  (nucleus_0)
   Genes: GRMZM2G396212_T02.CDS or GRMZM2G454719_T01.CDS or GRMZM2G117707_T02.CDS or GRMZM2G117707_T01.CDS or GRMZM5G828182_T01.CDS or GRMZM5G828182_T02.CDS or GRMZM2G365160_T01.CDS or GRMZM2G396212_T01.CDS or GRMZM2G365160_T02.CDS or GRMZM2G396212_T03.CDS

15. ATP:shikimate 3-phosphotransferase, EC 2.7.1.71
   Shikimate + ATP -> 3-phosphoshikimate + H+ + ADP  (plastid_0)
   Genes: unknown gene

16. 3-phosphoshikimate 1-carboxyvinyltransferase d0, EC 2.5.1.19
   3-phosphoshikimate + Phosphoenolpyruvate <-> 5-O--1-Carboxyvinyl-3-phosphoshikimate + Phosphate  (plastid_0)
   Genes: GRMZM5G877500_T01.CDS

17. Chorismate synthase d0, EC 4.2.3.5
   5-O--1-Carboxyvinyl-3-phosphoshikimate -> Phosphate + Chorismate  (plastid_0)
   Genes: GRMZM2G036861_T01.CDS or GRMZM2G036861_T03.CDS or GRMZM2G036861_T02.CDS or GRMZM2G164562_T01.CDS or GRMZM2G036861_T05.CDS or GRMZM2G036861_T04.CDS

18. anthranilate synthetase d0, EC 4.1.3.27
   L-Glutamine + Chorismate -> Anthranilate + Pyruvate + L-Glutamate + H+  (plastid_0)
   Genes: GRMZM2G148508_T01.CDS or GRMZM2G161337_T02.CDS or GRMZM2G161337_T01.CDS or GRMZM2G119881_T01.CDS or GRMZM2G325131_T03.CDS or GRMZM2G138382_T01.CDS or GRMZM2G171383_T01.CDS or GRMZM2G003109_T01.CDS or GRMZM2G325131_T02.CDS or GRMZM2G049892_T01.CDS or GRMZM2G161337_T03.CDS or AC206201.3_FGT004.CDS or GRMZM2G325131_T01.CDS

19. Anthranilate phosphoribosyltransferase d0, EC 2.4.2.18
   Anthranilate + PRPP -> PPi + N-5-phosphoribosyl-anthranilate + H+  (plastid_0)
   Genes: GRMZM2G051219_T03.CDS or GRMZM2G051219_T02.CDS or GRMZM2G051219_T01.CDS

20. PRA isomerase d0, EC 5.3.1.24
   N-5-phosphoribosyl-anthranilate -> 1-(2-carboxyphenylamino)-1-deoxyribulose 5-phosphate  (plastid_0)
   Genes: unknown gene

21. 1-(2-Carboxyphenylamino)-1-deoxy-D-ribulose-5-phosphate, EC 4.1.1.48
   1-(2-carboxyphenylamino)-1-deoxyribulose 5-phosphate + H+ -> Indoleglycerol phosphate + H2O + CO2  (plastid_0)
   Genes: GRMZM2G169516_T03.CDS or GRMZM2G169516_T04.CDS or GRMZM2G169516_T05.CDS or GRMZM2G169516_T01.CDS or GRMZM2G169516_T08.CDS or GRMZM2G169516_T06.CDS or GRMZM2G169516_T02.CDS or GRMZM2G169516_T07.CDS

22. tryptophan synthase alpha d0, EC 4.1.2.8
   Indoleglycerol phosphate <-> indol + Glyceraldehyde3-phosphate  (plastid_0)
   Genes: GRMZM2G015436_T04.CDS or GRMZM2G046191_T04.CDS or GRMZM2G046191_T03.CDS or GRMZM2G046191_T05.CDS or GRMZM2G015436_T03.CDS or GRMZM2G046191_T01.CDS or GRMZM2G046191_T02.CDS or GRMZM2G015436_T01.CDS or GRMZM2G015436_T02.CDS

23. L-serine hydro-lyase adding indole L-tryptophan-forming d0, EC 4.2.1.122
   indol + L-Serine <-> L-Tryptophan + H2O  (plastid_0)
   Genes: GRMZM2G005024_T03.CDS or GRMZM2G005024_T01.CDS or GRMZM2G169593_T01.CDS or GRMZM2G005024_T02.CDS or GRMZM2G169593_T02.CDS or GRMZM2G169593_T03.CDS

24. ATP:shikimate 3-phosphotransferase, EC 2.7.1.71
   ATP + Shikimate -> ADP + 3-phosphoshikimate + H+  (cytosol_0)
   Genes: unknown gene

25. Phosphoenolpyruvate 3-phosphoshikimate 5-O-1-carboxyvinyl-transferase, EC 2.5.1.19
   3-phosphoshikimate + Phosphoenolpyruvate <-> 5-O--1-Carboxyvinyl-3-phosphoshikimate + Phosphate  (cytosol_0)
   Genes: GRMZM5G877500_T01.CDS

26. 5-O-1-Carboxyvinyl-3-phosphoshikimate phosphate-lyase chorismate-forming, EC 4.2.3.5
   5-O--1-Carboxyvinyl-3-phosphoshikimate -> Phosphate + Chorismate  (cytosol_0)
   Genes: GRMZM2G036861_T01.CDS or GRMZM2G036861_T03.CDS or GRMZM2G036861_T02.CDS or GRMZM2G164562_T01.CDS or GRMZM2G036861_T05.CDS or GRMZM2G036861_T04.CDS

27. Chorismate pyruvate-lyase (amino-accepting), EC 4.1.3.27
   L-Glutamine + Chorismate -> Anthranilate + Pyruvate + L-Glutamate + H+  (cytosol_0)
   Genes: GRMZM2G119881_T01.CDS or GRMZM2G325131_T03.CDS or GRMZM2G138382_T01.CDS or GRMZM2G171383_T01.CDS or GRMZM2G003109_T01.CDS or GRMZM2G325131_T02.CDS or GRMZM2G049892_T01.CDS or GRMZM2G161337_T03.CDS or AC206201.3_FGT004.CDS or GRMZM2G325131_T01.CDS or GRMZM2G148508_T01.CDS or GRMZM2G161337_T01.CDS or GRMZM2G161337_T02.CDS or GRMZM2G046966_T03.CDS or GRMZM2G046966_T02.CDS or GRMZM2G046966_T01.CDS

28. L-arogenate:2-oxoglutarate aminotransferase, EC 2.6.1.79
   Pretyrosine + 2-Oxoglutarate <-> Prephenate + L-Glutamate  (cytosol_0)
   Genes: GRMZM2G400604_T02.CDS or GRMZM2G033799_T02.CDS or GRMZM2G033799_T03.CDS or GRMZM2G400604_T03.CDS or GRMZM2G400604_T01.CDS or GRMZM2G033799_T01.CDS

29. prephenate hydro-lyase decarboxylating; phenylpyruvate-forming, EC 4.2.1.51
   Prephenate + H+ -> H2O + Phenylpyruvate + CO2  (cytosol_0)
   Genes: unknown gene

30. N-5-Phospho-D-ribosylanthranilate pyrophosphate phosphoribosyl-transferase, EC 2.4.2.18
   Anthranilate + PRPP -> PPi + N-5-phosphoribosyl-anthranilate + H+  (cytosol_0)
   Genes: GRMZM2G051219_T03.CDS or GRMZM2G051219_T02.CDS or GRMZM2G051219_T01.CDS

31. N-(5-Phospho-beta-D-ribosyl)anthranilate ketol-isomerase, EC 5.3.1.24
   N-5-phosphoribosyl-anthranilate -> 1-(2-carboxyphenylamino)-1-deoxyribulose 5-phosphate  (cytosol_0)
   Genes: unknown gene

32. 1-2-Carboxyphenylamino-1-deoxy-D-ribulose-5-phosphate carboxy-lyasecyclizing, EC 4.1.1.48
   1-(2-carboxyphenylamino)-1-deoxyribulose 5-phosphate + H+ -> Indoleglycerol phosphate + H2O + CO2  (cytosol_0)
   Genes: GRMZM2G169516_T03.CDS or GRMZM2G169516_T04.CDS or GRMZM2G169516_T05.CDS or GRMZM2G169516_T01.CDS or GRMZM2G169516_T08.CDS or GRMZM2G169516_T06.CDS or GRMZM2G169516_T02.CDS or GRMZM2G169516_T07.CDS

33. 1S 2R-1-C-indol-3-ylglycerol 3-phosphate D-glyceraldehyde-3-phosphate-lyase, EC 4.1.2.8
   Indoleglycerol phosphate <-> indol + Glyceraldehyde3-phosphate  (cytosol_0)
   Genes: GRMZM2G015436_T04.CDS or GRMZM2G046191_T04.CDS or GRMZM2G046191_T03.CDS or GRMZM2G046191_T05.CDS or GRMZM2G015436_T03.CDS or GRMZM2G046191_T01.CDS or GRMZM2G046191_T02.CDS or GRMZM2G015436_T01.CDS or GRMZM2G015436_T02.CDS

34. L-serine hydro-lyase adding indole; L-tryptophan-forming, EC 4.2.1.122
   indol + L-Serine <-> L-Tryptophan + H2O  (cytosol_0)
   Genes: GRMZM2G005024_T03.CDS or GRMZM2G005024_T01.CDS or GRMZM2G169593_T01.CDS or GRMZM2G005024_T02.CDS or GRMZM2G169593_T02.CDS or GRMZM2G169593_T03.CDS

35. Chorismate pyruvatemutase, EC 5.4.99.5
   Chorismate -> Prephenate  (cytosol_0)
   Genes: GRMZM2G124365_T04.CDS or GRMZM2G116087_T01.CDS or GRMZM2G124365_T01.CDS or GRMZM2G124365_T02.CDS or GRMZM2G124365_T03.CDS or GRMZM2G116087_T03.CDS or GRMZM2G179454_T01.CDS or GRMZM2G028369_T01.CDS or GRMZM2G116087_T02.CDS

36. L-arogenate:NAD+ oxidoreductase, EC 1.3.1.79
   NADH + L-Tyrosine + CO2 -> Pretyrosine + NAD  (cytosol_0)
   Genes: unknown gene

37. L-arogenate hydro-lyase decarboxylating; L-phenylalanine-forming, EC 4.2.1.51
   Pretyrosine + H+ -> H2O + CO2 + L-Phenylalanine  (cytosol_0)
   Genes: GRMZM2G466543_T01.CDS or GRMZM2G141273_T01.CDS or GRMZM2G141273_T03.CDS or GRMZM2G141273_T02.CDS or GRMZM2G145451_T03.CDS or GRMZM2G145451_T04.CDS or GRMZM2G145451_T06.CDS or GRMZM2G145451_T07.CDS or GRMZM2G145451_T01.CDS or GRMZM2G141273_T04.CDS or GRMZM2G145451_T05.CDS or GRMZM2G125923_T01.CDS or GRMZM2G437912_T01.CDS or GRMZM2G145451_T02.CDS

Genes: GRMZM2G005024_T03.CDS, GRMZM2G005024_T01.CDS, GRMZM2G169593_T01.CDS, GRMZM2G005024_T02.CDS, GRMZM2G169593_T02.CDS, GRMZM2G169593_T03.CDS, GRMZM2G466543_T01.CDS, GRMZM2G141273_T01.CDS, GRMZM2G141273_T03.CDS, GRMZM2G141273_T02.CDS, GRMZM2G145451_T03.CDS, GRMZM2G145451_T04.CDS, GRMZM2G145451_T06.CDS, GRMZM2G145451_T07.CDS, GRMZM2G145451_T01.CDS, GRMZM2G141273_T04.CDS, GRMZM2G145451_T05.CDS, GRMZM2G125923_T01.CDS, GRMZM2G437912_T01.CDS, GRMZM2G145451_T02.CDS, GRMZM2G119881_T01.CDS, GRMZM2G325131_T03.CDS, GRMZM2G138382_T01.CDS, GRMZM2G171383_T01.CDS, GRMZM2G003109_T01.CDS, GRMZM2G325131_T02.CDS, GRMZM2G049892_T01.CDS, GRMZM2G161337_T03.CDS, AC206201.3_FGT004.CDS, GRMZM2G325131_T01.CDS, GRMZM2G148508_T01.CDS, GRMZM2G161337_T01.CDS, GRMZM2G161337_T02.CDS, GRMZM2G046966_T03.CDS, GRMZM2G046966_T02.CDS, GRMZM2G046966_T01.CDS, GRMZM2G051219_T03.CDS, GRMZM2G051219_T02.CDS, GRMZM2G051219_T01.CDS, GRMZM2G036861_T01.CDS, GRMZM2G036861_T03.CDS, GRMZM2G036861_T02.CDS, GRMZM2G164562_T01.CDS, GRMZM2G036861_T05.CDS, GRMZM2G036861_T04.CDS, GRMZM2G124365_T04.CDS, GRMZM2G116087_T01.CDS, GRMZM2G124365_T01.CDS, GRMZM2G124365_T02.CDS, GRMZM2G124365_T03.CDS, GRMZM2G116087_T03.CDS, GRMZM2G179454_T01.CDS, GRMZM2G028369_T01.CDS, GRMZM2G116087_T02.CDS, GRMZM2G396212_T02.CDS, GRMZM2G454719_T01.CDS, GRMZM2G117707_T02.CDS, GRMZM2G117707_T01.CDS, GRMZM5G828182_T01.CDS, GRMZM5G828182_T02.CDS, GRMZM2G365160_T01.CDS, GRMZM2G396212_T01.CDS, GRMZM2G365160_T02.CDS, GRMZM2G396212_T03.CDS, GRMZM2G015436_T04.CDS, GRMZM2G046191_T04.CDS, GRMZM2G046191_T03.CDS, GRMZM2G046191_T05.CDS, GRMZM2G015436_T03.CDS, GRMZM2G046191_T01.CDS, GRMZM2G046191_T02.CDS, GRMZM2G015436_T01.CDS, GRMZM2G015436_T02.CDS, GRMZM2G314652_T01.CDS, GRMZM2G014376_T02.CDS, GRMZM2G014376_T01.CDS, GRMZM2G014376_T03.CDS, GRMZM2G314652_T02.CDS, GRMZM5G804881_T01.CDS, GRMZM2G051129_T01.CDS, GRMZM2G573867_T02.CDS, GRMZM2G051129_T03.CDS, GRMZM2G573867_T01.CDS, GRMZM2G051129_T02.CDS, GRMZM2G051129_T04.CDS, GRMZM5G877500_T01.CDS, GRMZM2G169516_T03.CDS, GRMZM2G169516_T04.CDS, GRMZM2G169516_T05.CDS, GRMZM2G169516_T01.CDS, GRMZM2G169516_T08.CDS, GRMZM2G169516_T06.CDS, GRMZM2G169516_T02.CDS, GRMZM2G169516_T07.CDS, GRMZM2G400604_T02.CDS, GRMZM2G033799_T02.CDS, GRMZM2G033799_T03.CDS, GRMZM2G400604_T03.CDS, GRMZM2G400604_T01.CDS, GRMZM2G033799_T01.CDS

Subsystem: Phenylalanine, tyrosine and tryptophan biosynthesis